P3_B5 (Mvgnu/glyclact): One carbon pool by folate
Organism: an organism or community that the file does not name
3 reactions and 1 gene.
The model file names no subsystems; reactions are grouped by the subsystem or pathway that their identifiers have in BiGG, VMH, KEGG or MetaCyc, so a group may be only a fragment of its pathway.

reaction | equation | compartment | EC | gene rule | PMID
Dihydrofolate reductase (NAD+) | 7,8-Dihydrofolate + H+ + NADH → NAD+ + 5,6,7,8-Tetrahydrofolate | cytosol | 1.5.1.3 | - | -
Glycine cleavage complex | S Aminomethyldihydrolipoylprotein CH6NS2X + 5,6,7,8-Tetrahydrofolate → Dihydrolipolprotein H2S2X + 5,10-Methylenetetrahydrofolate + Ammonium | cytosol | 2.1.2.10 | LMKPPEFF_00348 | -
FGFT_1 | N1-(5-Phospho-D-ribosyl)glycinamide + H2O + 5,10-Methenyltetrahydrofolate → N2-Formyl-N1-(5-phospho-D-ribosyl)glycinamide + 2 H+ + 5,6,7,8-Tetrahydrofolate | cytosol | - | - | -